Result_S_aureus_iSB619 (ankueken/SCC): Cell Envelope Biosynthesis
Organism: Staphylococcus aureus subsp. aureus N315
12 reactions and 10 genes.

reaction | equation | compartment | EC | gene rule | PMID
AGMHE: ADP-D-glycero-D-manno-heptose epimerase | ADP-D-glycero-D-manno-heptose → ADP-L-glycero-D-manno-heptose | cytosol | 5.1.3.20 | SA0123 | -
DAPE: diaminopimelate epimerase | LL-2,6-Diaminoheptanedioate ⇌ meso-2,6-Diaminoheptanedioate | cytosol | 5.1.1.7 | - | -
GLCS1: glycogen synthase (ADPGlc) | ADPglucose → ADP + Glycogen + H+ | cytosol | 2.4.1.21 | SA1291 | -
KAS15: beta-ketoacyl-ACP synthase (2) | Acetyl-CoA + H+ + Malonyl-[acyl-carrier protein] → Acetoacetyl-ACP + CO2 + CoA | cytosol | 2.3.1.180 | SA0842 and SA0843 | -
KAS16: 3-hydroxy-myristoyl-ACP synthesis | Dodecanoyl-ACP (n-C12:0ACP) + 2 H+ + Malonyl-[acyl-carrier protein] + NADPH → (R)-3-Hydroxytetradecanoyl-[acyl-carrier protein] + acyl carrier protein + CO2 + NADP+ | cytosol | - | (SA2260 or SA0122 or SA1074) and (SA0842 and SA0843) | -
ACOATA: Acetyl-CoA ACP transacylase | acyl carrier protein + Acetyl-CoA ⇌ Acetyl-ACP + CoA | cytosol | 2.3.1.38 | SA0842 | -
KAS14: beta-ketoacyl-ACP synthase | Acetyl-ACP + H+ + Malonyl-[acyl-carrier protein] → acyl carrier protein + Acetoacetyl-ACP + CO2 | cytosol | 2.3.1.41 | SA0842 and SA0843 | -
MACPD: Malonyl-ACP decarboxylase | H+ + Malonyl-[acyl-carrier protein] → Acetyl-ACP + CO2 | cytosol | 2.3.1, 4.1.1.87 | SA0843 | -
PAPA_SA: Phosphatidate phosphatase | H2O + 0.02 phosphatidate (Saureus) → 0.02 1,2-Daicylglycerol (Saureus) + Phosphate | cytosol | 3.1.3.4 | - | -
PGAMT: phosphoglucosamine mutase | D-Glucosamine 1-phosphate ⇌ D-Glucosamine 6-phosphate | cytosol | 5.4.2.10 | SA1965 | -
UAGPT3: UDP-N-acetylglucosamine-N-acetylmuramyl-(pentapeptide)pyrophosphoryl-undecaprenol N-acetylglucosamine transferase | UDP-N-acetyl-D-glucosamine + Undecaprenyl-diphospho-N-acetylmuramoyl-L-alanyl-D-glutamyl-meso-2,6-diaminopimeloyl-D-alanyl-D-alanine → H+ + Undecaprenyl-diphospho-N-acetylmuramoyl-(N-acetylglucosamine)-L-ala-D-glu-meso-2,6-diaminopimeloyl-D-ala-D-ala + UDP | cytosol | 2.4.1.227 | SA1251 | -
UAPGR: UDP-N-acetylenolpyruvoylglucosamine reductase | H+ + NADPH + UDP-N-acetyl-3-O-(1-carboxyvinyl)-D-glucosamine → NADP+ + UDP-N-acetylmuramate | cytosol | 1.1.1.158 | SA0693 | -

Genes: SA0842, SA0123, SA1291, SA0843, SA2260, SA0122, SA1074, SA1965, SA1251, SA0693